Biosynthesis of cofactors - Leptospira biflexa serovar Patoc Patoc 1 (Ames)
KEGG pathway lbf01240
Organism: Leptospira biflexa serovar Patoc Patoc 1 (Ames) (Prokaryotes > Bacteria > Spirochaetota > Leptospira)
Derived from the reference map by orthology, which does not show that the pathway is active here.
Class: Pathway map

Pyrimidine ribonucleotide biosynthesis, UMP => UDP/UTP,CDP/CTP (module M00052, complete in this genome):
Step 1: UMP <=> UDP. ATP + UMP <=> ADP + UDP (R00158, EC 2.7.4.22). Catalysed by uridylate kinase: pyrH (LBF_2535).
Step 2: UDP <=> UTP. ATP + UDP <=> ADP + UTP (R00156, EC 2.7.4.6). Catalysed by nucleoside-diphosphate kinase: ndk (LBF_0084).
Step 3: UTP => CTP. ATP + UTP + Ammonia <=> ADP + Orthophosphate + CTP (R00571, EC 6.3.4.2). Catalysed by CTP synthase: pyrG (LBF_1595). Alternatively: ATP + UTP + L-Glutamine + H2O <=> ADP + Orthophosphate + CTP + L-Glutamate (R00573, EC 6.3.4.2). Catalysed by CTP synthase: pyrG.
Step 4: CTP <=> CDP. ATP + CDP <=> ADP + CTP (R00570, EC 2.7.4.6). Catalysed by nucleoside-diphosphate kinase: ndk.

NAD biosynthesis, aspartate => quinolinate => NAD (module M00115, complete in this genome):
Step 1: L-Aspartate => Iminoaspartate. L-Aspartate + Oxygen <=> Iminoaspartate + Hydrogen peroxide (R00481, EC 1.4.3.16). Catalysed by L-aspartate oxidase: nadB (LBF_0455).
Step 2: Iminoaspartate => Quinolinate. Quinolinate + 2 H2O + Orthophosphate <=> Iminoaspartate + Glycerone phosphate (R04292, EC 2.5.1.72). Catalysed by quinolinate synthase: nadA (LBF_0312).
Step 3: Quinolinate => Nicotinate D-ribonucleotide. Nicotinate D-ribonucleotide + Diphosphate + CO2 <=> Quinolinate + 5-Phospho-alpha-D-ribose 1-diphosphate (R03348, EC 2.4.2.19). Catalysed by nicotinate-nucleotide pyrophosphorylase (carboxylating): nadC (LBF_2259).
Step 4: Nicotinate D-ribonucleotide => Deamino-NAD+. ATP + Nicotinate D-ribonucleotide <=> Diphosphate + Deamino-NAD+ (R03005, EC 2.7.7.18). Catalysed by nicotinate-nucleotide adenylyltransferase: nadD (LBF_1726).
Step 5: Deamino-NAD+ => NAD+. ATP + Deamino-NAD+ + L-Glutamine + H2O <=> AMP + Diphosphate + NAD+ + L-Glutamate (R00257, EC 6.3.5.1). Catalysed by NAD+ synthase (glutamine-hydrolysing): nadE (LBF_1277).

Pantothenate biosynthesis, valine/L-aspartate => pantothenate (module M00119, complete in this genome):
Step 1: L-Valine <=> 3-Methyl-2-oxobutanoic acid. L-Valine + 2-Oxoglutarate <=> 3-Methyl-2-oxobutanoic acid + L-Glutamate (R01214, EC 2.6.1.42). Catalysed by branched-chain amino acid aminotransferase: ilvE (LBF_0002).
Step 2: 3-Methyl-2-oxobutanoic acid => 2-Dehydropantoate. 5,10-Methylenetetrahydrofolate + 3-Methyl-2-oxobutanoic acid + H2O <=> Tetrahydrofolate + 2-Dehydropantoate (R01226, EC 2.1.2.11). Catalysed by 3-methyl-2-oxobutanoate hydroxymethyltransferase: panB (LBF_0262).
Step 3: 2-Dehydropantoate => (R)-Pantoate. (R)-Pantoate + NADP+ <=> 2-Dehydropantoate + NADPH + H+ (R02472, EC 1.1.1.169). Catalysed by 2-dehydropantoate 2-reductase: apbA (LBF_2390).
Step 4: New starting compound: L-Aspartate => beta-Alanine. L-Aspartate <=> beta-Alanine + CO2 (R00489, EC 4.1.1.11). Catalysed by aspartate 1-decarboxylase: panD (LBF_2227).
Step 5: (R)-Pantoate + beta-Alanine => Pantothenate. ATP + (R)-Pantoate + beta-Alanine <=> AMP + Diphosphate + Pantothenate (R02473, EC 6.3.2.1). Catalysed by pantoate--beta-alanine ligase: panC (LBF_1771).

Coenzyme A biosynthesis, pantothenate => CoA (module M00120, complete in this genome):
Step 1: Pantothenate => D-4'-Phosphopantothenate. ATP + Pantothenate <=> ADP + D-4'-Phosphopantothenate (R03018, EC 2.7.1.33). Catalysed by type III pantothenate kinase: LBF_3159.
Step 2: D-4'-Phosphopantothenate => (R)-4'-Phosphopantothenoyl-L-cysteine. CTP + D-4'-Phosphopantothenate + L-Cysteine <=> CMP + Diphosphate + (R)-4'-Phosphopantothenoyl-L-cysteine (R04231, EC 6.3.2.5). Catalysed by phosphopantothenate---cysteine ligase (CTP): coaB (LBF_0696).
Step 3: (R)-4'-Phosphopantothenoyl-L-cysteine => Pantetheine 4'-phosphate. (R)-4'-Phosphopantothenoyl-L-cysteine <=> Pantetheine 4'-phosphate + CO2 (R03269, EC 4.1.1.36). Catalysed by phosphopantothenoylcysteine decarboxylase: coaC (LBF_0695).
Step 4: Pantetheine 4'-phosphate => Dephospho-CoA. ATP + Pantetheine 4'-phosphate <=> Diphosphate + Dephospho-CoA (R03035, EC 2.7.7.3). Catalysed by pantetheine-phosphate adenylyltransferase: coaD (LBF_0086).
Step 5: Dephospho-CoA => CoA. ATP + Dephospho-CoA <=> ADP + CoA (R00130, EC 2.7.1.24). Catalysed by dephospho-CoA kinase: coaE (LBF_1397).

Biotin biosynthesis, pimeloyl-ACP/CoA => biotin (module M00123, complete in this genome):
Step 1: Pimeloyl-[acyl-carrier protein] => 8-Amino-7-oxononanoate. Pimeloyl-[acyl-carrier protein] + L-Alanine <=> 8-Amino-7-oxononanoate + Acyl-carrier protein + CO2 (R10124, EC 2.3.1.47). Catalysed by 8-amino-7-oxononanoate synthase: bioF (LBF_0699).
Step 2: New starting compound: Pimeloyl-CoA => 8-Amino-7-oxononanoate. Pimeloyl-CoA + L-Alanine <=> 8-Amino-7-oxononanoate + CoA + CO2 (R03210, EC 2.3.1.47). Catalysed by 8-amino-7-oxononanoate synthase: bioF.
Step 3: 8-Amino-7-oxononanoate => 7,8-Diaminononanoate. S-Adenosyl-L-methionine + 8-Amino-7-oxononanoate <=> S-Adenosyl-4-methylthio-2-oxobutanoate + 7,8-Diaminononanoate (R03231, EC 2.6.1.62). Catalysed by adenosylmethionine---8-amino-7-oxononanoate aminotransferase: bioA (LBF_0797).
Step 4: 7,8-Diaminononanoate => Dethiobiotin. ATP + 7,8-Diaminononanoate + CO2 <=> ADP + Orthophosphate + Dethiobiotin (R03182, EC 6.3.3.3). Catalysed by dethiobiotin synthetase: bioD (LBF_0796).
Step 5: Dethiobiotin => Biotin. Dethiobiotin + Sulfur donor + 2 S-Adenosyl-L-methionine + 2 e- + 2 H+ <=> Biotin + 2 L-Methionine + 2 5'-Deoxyadenosine (R01078, EC 2.8.1.6). Catalysed by biotin synthase: bioB (LBF_0798).

Adenine ribonucleotide biosynthesis, IMP => ADP,ATP (module M00049, complete in this genome):
Step 1: IMP => N6-(1,2-Dicarboxyethyl)-AMP. GTP + IMP + L-Aspartate <=> GDP + Orthophosphate + N6-(1,2-Dicarboxyethyl)-AMP (R01135, EC 6.3.4.4). Catalysed by adenylosuccinate synthase: LBF_1881.
Step 2: N6-(1,2-Dicarboxyethyl)-AMP => AMP. N6-(1,2-Dicarboxyethyl)-AMP <=> Fumarate + AMP (R01083, EC 4.3.2.2). Catalysed by adenylosuccinate lyase: purB (LBF_0049).
Step 3: AMP => ADP. ATP + AMP <=> 2 ADP (R00127, EC 2.7.4.3). Catalysed by adenylate kinase: adk (LBF_1892).
Step 4: ADP => ATP. ATP + NDP <=> ADP + Nucleoside triphosphate (R00331, EC 2.7.4.6). Catalysed by nucleoside-diphosphate kinase: ndk.

Lipoic acid biosynthesis, plants and bacteria, octanoyl-ACP => dihydrolipoyl-E2/H (module M00881, complete in this genome):
Step 1: Octanoyl-[acp] => [Lipoyl-carrier protein E2]-N6-octanoyl-L-lysine. Octanoyl-[acp] + Lipoyl-carrier protein E2 <=> [Lipoyl-carrier protein E2]-N6-octanoyl-L-lysine + Acyl-carrier protein (R12427, EC 2.3.1.181). Catalysed by lipoyl(octanoyl) transferase: lipB (LBF_2225).
Step 2: [Lipoyl-carrier protein E2]-N6-octanoyl-L-lysine => Enzyme N6-(dihydrolipoyl)lysine. [Lipoyl-carrier protein E2]-N6-octanoyl-L-lysine + [Fe-S] cluster scaffold protein carrying a [4Fe-4S]2+ cluster + 2 S-Adenosyl-L-methionine + 2 Reduced [2Fe-2S] ferredoxin + 8 H+ <=> Enzyme N6-(dihydrolipoyl)lysine + [Fe-S] cluster scaffold protein + 2 Hydrogen sulfide + 4 Fe2+ + 2 L-Methionine + 2 5'-Deoxyadenosine + 2 Oxidized [2Fe-2S] ferredoxin (R12423, EC 2.8.1.8). Catalysed by lipoyl synthase: lipA (LBF_1409).
Step 3: From the substrate of step 1: Octanoyl-[acp] => [Glycine cleavage system H]-N6-octanoyl-L-lysine. Octanoyl-[acp] + Glycine cleavage system H <=> [Glycine cleavage system H]-N6-octanoyl-L-lysine + Acyl-carrier protein (R12428, EC 2.3.1.181). Catalysed by lipoyl(octanoyl) transferase: lipB.
Step 4: [Glycine cleavage system H]-N6-octanoyl-L-lysine => Dihydrolipoylprotein. [Glycine cleavage system H]-N6-octanoyl-L-lysine + [Fe-S] cluster scaffold protein carrying a [4Fe-4S]2+ cluster + 2 S-Adenosyl-L-methionine + 2 Reduced [2Fe-2S] ferredoxin + 8 H+ <=> Dihydrolipoylprotein + [Fe-S] cluster scaffold protein + 2 Hydrogen sulfide + 4 Fe2+ + 2 L-Methionine + 2 5'-Deoxyadenosine + 2 Oxidized [2Fe-2S] ferredoxin (R12424, EC 2.8.1.8). Catalysed by lipoyl synthase: lipA.

Heme biosynthesis, plants and bacteria, glutamate => heme (module M00121, partly present):
Step 1: L-Glutamate => L-Glutamyl-tRNA(Glu). tRNA(Glu) + L-Glutamate + ATP <=> L-Glutamyl-tRNA(Glu) + Diphosphate + AMP (R05578, EC 6.1.1.17, 6.1.1.24). Catalysed by glutamyl-tRNA synthetase: glnS (LBF_0654).
Step 2: L-Glutamyl-tRNA(Glu) => (S)-4-Amino-5-oxopentanoate. L-Glutamyl-tRNA(Glu) + NADPH + H+ <=> (S)-4-Amino-5-oxopentanoate + tRNA(Glu) + NADP+ (R04109, EC 1.2.1.70). Catalysed by glutamyl-tRNA reductase: hemA (LBF_1130).
Step 3: (S)-4-Amino-5-oxopentanoate => 5-Aminolevulinate. 5-Aminolevulinate <=> (S)-4-Amino-5-oxopentanoate (R02272, EC 5.4.3.8). Catalysed by glutamate-1-semialdehyde 2,1-aminomutase: hemL-2 (LBF_0719), hemL (LBF_1127), hemL-1 (LBF_1980).
Step 4: 5-Aminolevulinate => Porphobilinogen. 2 5-Aminolevulinate <=> Porphobilinogen + 2 H2O (R00036, EC 4.2.1.24). Catalysed by porphobilinogen synthase: hemB (LBF_1128).
Step 5: Porphobilinogen => Hydroxymethylbilane. 4 Porphobilinogen + H2O <=> Hydroxymethylbilane + 4 Ammonia (R00084, EC 2.5.1.61). Catalysed by hydroxymethylbilane synthase: hemCD (LBF_1129).
Step 6: Hydroxymethylbilane => Uroporphyrinogen III. Reaction R03165. No gene is listed for this step.
Step 7: Uroporphyrinogen III => Coproporphyrinogen III. Uroporphyrinogen III <=> Coproporphyrinogen III + 4 CO2 (R03197, EC 4.1.1.37). Catalysed by uroporphyrinogen decarboxylase: hemE (LBF_1126).
Step 8: Coproporphyrinogen III => Protoporphyrinogen IX. Coproporphyrinogen III + 2 S-Adenosyl-L-methionine <=> Protoporphyrinogen IX + 2 CO2 + 2 L-Methionine + 2 5'-Deoxyadenosine (R06895, EC 1.3.98.3). Catalysed by oxygen-independent coproporphyrinogen III oxidase: hemN (LBF_1125).
Step 9: Protoporphyrinogen IX => Protoporphyrin. Protoporphyrinogen IX + 3 Oxygen <=> Protoporphyrin + 3 Hydrogen peroxide (R03222, EC 1.3.3.4). Catalysed by protoporphyrinogen/coproporphyrinogen III oxidase: hemY (LBF_1124).
Step 10: Protoporphyrin => Heme. Protoporphyrin + Fe2+ <=> Heme + 2 H+ (R00310, EC 4.98.1.1). Catalysed by protoporphyrin/coproporphyrin ferrochelatase: hemH (LBF_1123).

Riboflavin biosynthesis, plants and bacteria, GTP => riboflavin/FMN/FAD (module M00125, partly present):
Step 1: GTP => 2,5-Diamino-6-(5-phospho-D-ribosylamino)pyrimidin-4(3H)-one. GTP + 4 H2O <=> Formate + 2,5-Diamino-6-(5-phospho-D-ribosylamino)pyrimidin-4(3H)-one + 2 Orthophosphate (R00425, EC 3.5.4.25). Catalysed by 3,4-dihydroxy 2-butanone 4-phosphate synthase / GTP cyclohydrolase II: ribAB (LBF_1352).
Step 2: 2,5-Diamino-6-(5-phospho-D-ribosylamino)pyrimidin-4(3H)-one => 5-Amino-6-(5'-phosphoribosylamino)uracil. 2,5-Diamino-6-(5-phospho-D-ribosylamino)pyrimidin-4(3H)-one + H2O <=> 5-Amino-6-(5'-phosphoribosylamino)uracil + Ammonia (R03459, EC 3.5.4.26). Catalysed by diaminohydroxyphosphoribosylaminopyrimidine deaminase / 5-amino-6-(5-phosphoribosylamino)uracil reductase: ribD (LBF_1349).
Step 3: 5-Amino-6-(5'-phosphoribosylamino)uracil => 5-Amino-6-(5'-phospho-D-ribitylamino)uracil. 5-Amino-6-(5'-phospho-D-ribitylamino)uracil + NADP+ <=> 5-Amino-6-(5'-phosphoribosylamino)uracil + NADPH + H+ (R03458, EC 1.1.1.193). Catalysed by diaminohydroxyphosphoribosylaminopyrimidine deaminase / 5-amino-6-(5-phosphoribosylamino)uracil reductase: ribD.
Step 4: 5-Amino-6-(5'-phospho-D-ribitylamino)uracil => 5-Amino-6-(1-D-ribitylamino)uracil. Reaction R07280. No gene is listed for this step.
Step 5: New starting compound: D-Ribulose 5-phosphate => L-3,4-Dihydroxybutan-2-one 4-phosphate. D-Ribulose 5-phosphate <=> L-3,4-Dihydroxybutan-2-one 4-phosphate + Formate (R07281, EC 4.1.99.12). Catalysed by 3,4-dihydroxy 2-butanone 4-phosphate synthase / GTP cyclohydrolase II: ribAB.
Step 6: 5-Amino-6-(1-D-ribitylamino)uracil + L-3,4-Dihydroxybutan-2-one 4-phosphate => 6,7-Dimethyl-8-(D-ribityl)lumazine. 5-Amino-6-(1-D-ribitylamino)uracil + L-3,4-Dihydroxybutan-2-one 4-phosphate <=> 6,7-Dimethyl-8-(D-ribityl)lumazine + 2 H2O + Orthophosphate (R04457, EC 2.5.1.78). Catalysed by 6,7-dimethyl-8-ribityllumazine synthase: ribH (LBF_2086).
Step 7: 6,7-Dimethyl-8-(D-ribityl)lumazine => Riboflavin. 2 6,7-Dimethyl-8-(D-ribityl)lumazine <=> Riboflavin + 5-Amino-6-(1-D-ribitylamino)uracil (R00066, EC 2.5.1.9). Catalysed by riboflavin synthase: ribC (LBF_1350).
Step 8: Riboflavin => FMN. ATP + Riboflavin <=> ADP + FMN (R00549, EC 2.7.1.26). Catalysed by riboflavin kinase / FMN adenylyltransferase: ribF (LBF_2969).
Step 9: FMN => FAD. ATP + FMN <=> Diphosphate + FAD (R00161, EC 2.7.7.2). Catalysed by riboflavin kinase / FMN adenylyltransferase: ribF.

Heme biosynthesis, bacteria, glutamyl-tRNA => coproporphyrin III => heme (module M00926, partly present):
Step 1: L-Glutamyl-tRNA(Glu) => (S)-4-Amino-5-oxopentanoate. Reaction R04109 (hemA), as in step 2 of module M00121.
Step 2: (S)-4-Amino-5-oxopentanoate => 5-Aminolevulinate. Reaction R02272 (hemL-2, hemL, hemL-1), as in step 3 of module M00121.
Step 3: 5-Aminolevulinate => Porphobilinogen. Reaction R00036 (hemB), as in step 4 of module M00121.
Step 4: Porphobilinogen => Hydroxymethylbilane. Reaction R00084 (hemCD), as in step 5 of module M00121.
Step 5: Hydroxymethylbilane => Uroporphyrinogen III. Reaction R03165. No gene is listed for this step.
Step 6: Uroporphyrinogen III => Coproporphyrinogen III. Reaction R03197 (hemE), as in step 7 of module M00121.
Step 7: Coproporphyrinogen III => Coproporphyrin III. Coproporphyrinogen III + 3 Oxygen <=> Coproporphyrin III + 3 Hydrogen peroxide (R04178, EC 1.3.3.15). Catalysed by protoporphyrinogen/coproporphyrinogen III oxidase: hemY.
Step 8: Coproporphyrin III => Fe-coproporphyrin III. Fe-coproporphyrin III + 2 H+ <=> Coproporphyrin III + Fe2+ (R11329, EC 4.99.1.9). Catalysed by protoporphyrin/coproporphyrin ferrochelatase: hemH.
Step 9: Fe-coproporphyrin III => Heme. Reaction R11522. No gene is listed for this step.

De novo pyrimidine biosynthesis, glutamine (+ PRPP) => UMP (module M00051, partly present):
Step 1: L-Glutamine => Carbamoyl phosphate. 2 ATP + L-Glutamine + HCO3- + H2O <=> 2 ADP + Orthophosphate + L-Glutamate + Carbamoyl phosphate (R00575, EC 6.3.5.5). Catalysed by carbamoyl-phosphate synthase large subunit: carB (LBF_1227); carbamoyl-phosphate synthase small subunit: carA (LBF_0786).
Step 2: Carbamoyl phosphate => N-Carbamoyl-L-aspartate. Carbamoyl phosphate + L-Aspartate <=> Orthophosphate + N-Carbamoyl-L-aspartate (R01397, EC 2.1.3.2). Catalysed by aspartate carbamoyltransferase catalytic subunit: pyrB (LBF_0992).
Step 3: N-Carbamoyl-L-aspartate => (S)-Dihydroorotate. (S)-Dihydroorotate + H2O <=> N-Carbamoyl-L-aspartate (R01993, EC 3.5.2.3). Catalysed by dihydroorotase: LBF_0299.
Step 4: (S)-Dihydroorotate => Orotate. (S)-Dihydroorotate + Quinone <=> Orotate + Hydroquinone (R01868, EC 1.3.5.2). Catalysed by dihydroorotate dehydrogenase: pyrD (LBF_0092).
Step 5: Orotate + 5-Phospho-alpha-D-ribose 1-diphosphate => Orotidine 5'-phosphate. Orotidine 5'-phosphate + Diphosphate <=> Orotate + 5-Phospho-alpha-D-ribose 1-diphosphate (R01870, EC 2.4.2.10). Catalysed by orotate phosphoribosyltransferase: pyrE (LBF_2358).
Step 6: Orotidine 5'-phosphate => UMP. Orotidine 5'-phosphate <=> UMP + CO2 (R00965, EC 4.1.1.23). Catalysed by orotidine-5'-phosphate decarboxylase: pyrF (LBF_4107).

Siroheme biosynthesis, glutamyl-tRNA => siroheme (module M00846, partly present):
Step 1: L-Glutamyl-tRNA(Glu) => (S)-4-Amino-5-oxopentanoate. Reaction R04109 (hemA), as in step 2 of module M00121.
Step 2: (S)-4-Amino-5-oxopentanoate => 5-Aminolevulinate. Reaction R02272 (hemL-2, hemL, hemL-1), as in step 3 of module M00121.
Step 3: 5-Aminolevulinate => Porphobilinogen. Reaction R00036 (hemB), as in step 4 of module M00121.
Step 4: Porphobilinogen => Hydroxymethylbilane. Reaction R00084 (hemCD), as in step 5 of module M00121.
Step 5: Hydroxymethylbilane => Uroporphyrinogen III. Reaction R03165. No gene is listed for this step.
Step 6: Uroporphyrinogen III => Precorrin 2. 2 S-Adenosyl-L-methionine + Uroporphyrinogen III <=> 2 S-Adenosyl-L-homocysteine + Precorrin 2 (R03194, EC 2.1.1.107). Catalysed by uroporphyrin-III C-methyltransferase: cysG-1 (LBF_1136), LBF_2683.
Step 7: Precorrin 2 => Sirohydrochlorin. Precorrin 2 + NAD+ <=> Sirohydrochlorin + NADH + H+ (R03947, EC 1.3.1.76). Catalysed by precorrin-2 dehydrogenase: cysG (LBF_1135).
Step 8: Sirohydrochlorin => Siroheme. Reaction R02864. No gene is listed for this step.

Pyridoxal phosphate biosynthesis, erythrose-4P => pyridoxal-P (module M00124, partly present):
Step 1: D-Erythrose 4-phosphate <=> 4-Phospho-D-erythronate. Reaction R01825. No gene is listed for this step.
Step 2: 4-Phospho-D-erythronate <=> 2-Oxo-3-hydroxy-4-phosphobutanoate. Reaction R04210. No gene is listed for this step.
Step 3: 2-Oxo-3-hydroxy-4-phosphobutanoate <=> O-Phospho-4-hydroxy-L-threonine. O-Phospho-4-hydroxy-L-threonine + 2-Oxoglutarate <=> 2-Oxo-3-hydroxy-4-phosphobutanoate + L-Glutamate (R05085, EC 2.6.1.52). Catalysed by phosphoserine aminotransferase: serC (LBF_2298).
Step 4: O-Phospho-4-hydroxy-L-threonine => 2-Amino-3-oxo-4-phosphonooxybutyrate. O-Phospho-4-hydroxy-L-threonine + NAD+ <=> 2-Amino-3-oxo-4-phosphonooxybutyrate + NADH + H+ (R05681, EC 1.1.1.262). Catalysed by 4-hydroxythreonine-4-phosphate dehydrogenase: pdxA (LBF_1014).
Step 5: 2-Amino-3-oxo-4-phosphonooxybutyrate => 3-Amino-2-oxopropyl phosphate. 2-Amino-3-oxo-4-phosphonooxybutyrate <=> 3-Amino-2-oxopropyl phosphate + CO2 (R07406, EC 1.1.1.262). Catalysed by 4-hydroxythreonine-4-phosphate dehydrogenase: pdxA.
Step 6: 3-Amino-2-oxopropyl phosphate => Pyridoxine phosphate. 3-Amino-2-oxopropyl phosphate + 1-Deoxy-D-xylulose 5-phosphate <=> Pyridoxine phosphate + Orthophosphate + 2 H2O (R05838, EC 2.6.99.2). Catalysed by pyridoxine 5-phosphate synthase: pdxJ (LBF_0458).
Step 7: Pyridoxine phosphate => Pyridoxal phosphate. Pyridoxine phosphate + Oxygen <=> Hydrogen peroxide + Pyridoxal phosphate (R00278, EC 1.4.3.5). Catalysed by pyridoxamine 5'-phosphate oxidase: pdxH (LBF_1353).

Molybdenum cofactor biosynthesis, GTP => molybdenum cofactor (module M00880, partly present):
Step 1: GTP => (8S)-3',8-Cyclo-7,8-dihydroguanosine 5'-triphosphate. GTP + S-Adenosyl-L-methionine + Reduced acceptor <=> (8S)-3',8-Cyclo-7,8-dihydroguanosine 5'-triphosphate + 5'-Deoxyadenosine + L-Methionine + Acceptor (R09394, EC 4.1.99.22). Catalysed by GTP 3',8-cyclase: moaA (LBF_2689).
Step 2: (8S)-3',8-Cyclo-7,8-dihydroguanosine 5'-triphosphate => Precursor Z. (8S)-3',8-Cyclo-7,8-dihydroguanosine 5'-triphosphate + H2O <=> Precursor Z + Diphosphate (R11372, EC 4.6.1.17). Catalysed by cyclic pyranopterin monophosphate synthase: LBF_2684.
Step 3: Precursor Z => Molybdopterin. Precursor Z + 2 Thiocarboxy-[sulfur-carrier protein] <=> Molybdopterin + 2 Sulfur-carrier protein (R09395, EC 2.8.1.12). Catalysed by molybdopterin synthase catalytic subunit: moaE (LBF_2691).
Step 4: Molybdopterin => Adenylated molybdopterin. Reaction R09726. No gene is listed for this step.
Step 5: Adenylated molybdopterin => Molybdoenzyme molybdenum cofactor. Adenylated molybdopterin + Molybdate <=> Molybdoenzyme molybdenum cofactor + AMP + H2O (R09735, EC 2.10.1.1). Catalysed by molybdopterin molybdotransferase: moeA (LBF_2685).

Thiamine biosynthesis, archaea, AIR (+ NAD+) => TMP/TPP (module M00896, partly present):
Step 1: Glycine + NAD+ => ADP-5-ethyl-4-methylthiazole-2-carboxylate. Reaction R12026. No gene is listed for this step.
Step 2: ADP-5-ethyl-4-methylthiazole-2-carboxylate => 2-(2-Carboxy-4-methylthiazol-5-yl)ethyl phosphate. Reaction R10711. No gene is listed for this step.
Step 3: New starting compound: Aminoimidazole ribotide => 4-Amino-2-methyl-5-(phosphooxymethyl)pyrimidine. Aminoimidazole ribotide + S-Adenosyl-L-methionine <=> 4-Amino-2-methyl-5-(phosphooxymethyl)pyrimidine + 5'-Deoxyadenosine + L-Methionine + Formate + CO (R03472, EC 4.1.99.17). Catalysed by phosphomethylpyrimidine synthase: thiC (LBF_2233).
Step 4: 4-Amino-2-methyl-5-(phosphooxymethyl)pyrimidine => 4-Amino-5-hydroxymethyl-2-methylpyrimidine diphosphate. ATP + 4-Amino-2-methyl-5-(phosphooxymethyl)pyrimidine <=> ADP + 4-Amino-5-hydroxymethyl-2-methylpyrimidine diphosphate (R04509, EC 2.7.4.7). Catalysed by hydroxymethylpyrimidine/phosphomethylpyrimidine kinase: thiD (LBF_0548).
Step 5: 4-Amino-5-hydroxymethyl-2-methylpyrimidine diphosphate + 2-(2-Carboxy-4-methylthiazol-5-yl)ethyl phosphate => Thiamin monophosphate. 4-Amino-5-hydroxymethyl-2-methylpyrimidine diphosphate + 2-(2-Carboxy-4-methylthiazol-5-yl)ethyl phosphate <=> Thiamin monophosphate + Diphosphate + CO2 (R10712, EC 2.5.1.3). Catalysed by thiamine-phosphate pyrophosphorylase: thiE (LBF_2631).
Step 6: Thiamin monophosphate => Thiamin diphosphate. ATP + Thiamin monophosphate <=> ADP + Thiamin diphosphate (R00617, EC 2.7.4.16). Catalysed by thiamine-monophosphate kinase: thiL (LBF_1333).

C1-unit interconversion, prokaryotes (module M00140, partly present):
Step 1: Tetrahydrofolate => 5,10-Methylenetetrahydrofolate. 5,10-Methylenetetrahydrofolate + Glycine + H2O <=> Tetrahydrofolate + L-Serine (R00945, EC 2.1.2.1). Catalysed by glycine hydroxymethyltransferase: glyA (LBF_0974).
Step 2: 5,10-Methylenetetrahydrofolate <=> 5,10-Methenyltetrahydrofolate. 5,10-Methylenetetrahydrofolate + NADP+ <=> 5,10-Methenyltetrahydrofolate + NADPH (R01220, EC 1.5.1.5). Catalysed by methylenetetrahydrofolate dehydrogenase (NADP+) / methenyltetrahydrofolate cyclohydrolase: folD (LBF_1670).
Step 3: 5,10-Methenyltetrahydrofolate <=> 10-Formyltetrahydrofolate. 5,10-Methenyltetrahydrofolate + H2O <=> 10-Formyltetrahydrofolate + H+ (R01655, EC 3.5.4.9). Catalysed by methylenetetrahydrofolate dehydrogenase (NADP+) / methenyltetrahydrofolate cyclohydrolase: folD.
Step 4: 10-Formyltetrahydrofolate => Tetrahydrofolate. Reaction R00943. No gene is listed for this step.

Menaquinone biosynthesis, modified futalosine pathway (module M00931, partly present):
Step 1: Chorismate => 3-[(1-Carboxyvinyl)oxy]benzoate. Chorismate <=> 3-[(1-Carboxyvinyl)oxy]benzoate + H2O (R10666, EC 4.2.1.151). Catalysed by chorismate dehydratase: LBF_1712.
Step 2: 3-[(1-Carboxyvinyl)oxy]benzoate => 6-Amino-6-deoxyfutalosine. Reaction R10667. No gene is listed for this step.
Step 3: 6-Amino-6-deoxyfutalosine => Dehypoxanthine futalosine. Reaction R10668. No gene is listed for this step.
Step 4: Dehypoxanthine futalosine => Cyclic dehypoxanthine futalosine. Dehypoxanthine futalosine + S-Adenosyl-L-methionine <=> Cyclic dehypoxanthine futalosine + 5'-Deoxyadenosine + L-Methionine (R08588, EC 1.21.98.1). Catalysed by cyclic dehypoxanthinyl futalosine synthase: thiH (LBF_1748).
Step 5: Cyclic dehypoxanthine futalosine => 1,4-Dihydroxy-6-naphthoate. Cyclic dehypoxanthine futalosine <=> 1,4-Dihydroxy-6-naphthoate + Glycerone (R08589, EC 4.1.99.29). Catalysed by 5,8-dihydroxy-2-naphthoate synthase: LBF_4004.

Further reactions:
  3-Ketoglutaryl-[acp] methyl ester => 3-Hydroxyglutaryl-[acp] methyl ester. 3-Ketoglutaryl-[acp] methyl ester + NADPH + H+ <=> 3-Hydroxyglutaryl-[acp] methyl ester + NADP+ (R10116, EC 1.1.1.100). Catalysed by 3-oxoacyl-[acyl-carrier protein] reductase: LBF_0018, LBF_0050, LBF_1930, LBF_2509.
  Enoylglutaryl-[acp] methyl ester => Glutaryl-[acp] methyl ester. Enoylglutaryl-[acp] methyl ester + NADPH + H+ <=> Glutaryl-[acp] methyl ester + NADP+ (R10118, EC 1.3.1.10). Catalysed by enoyl-[acyl-carrier protein] reductase I: LBF_1152.
  3-Ketopimeloyl-[acp] methyl ester => 3-Hydroxypimeloyl-[acp] methyl ester. 3-Ketopimeloyl-[acp] methyl ester + NADPH + H+ <=> 3-Hydroxypimeloyl-[acp] methyl ester + NADP+ (R10120, EC 1.1.1.100). Catalysed by 3-oxoacyl-[acyl-carrier protein] reductase: LBF_0018, LBF_0050, LBF_1930, LBF_2509.
  Enoylpimeloyl-[acp] methyl ester => Pimeloyl-[acyl-carrier protein] methyl ester. Enoylpimeloyl-[acp] methyl ester + NADPH + H+ <=> Pimeloyl-[acyl-carrier protein] methyl ester + NADP+ (R10122, EC 1.3.1.10). Catalysed by enoyl-[acyl-carrier protein] reductase I: LBF_1152.
  Demethylmenaquinol => Menaquinol. Demethylmenaquinol + S-Adenosyl-L-methionine <=> Menaquinol + S-Adenosyl-L-homocysteine (R09736, EC 2.1.1.163). Catalysed by demethylmenaquinone methyltransferase / 2-methoxy-6-polyprenyl-1,4-benzoquinol methylase: ubiE (LBF_4150).
  4-Hydroxybenzoate + all-trans-Polyprenyl diphosphate => 4-Hydroxy-3-polyprenylbenzoate. all-trans-Polyprenyl diphosphate + 4-Hydroxybenzoate <=> 4-Hydroxy-3-polyprenylbenzoate + Diphosphate (R05000, EC 2.5.1.39). Catalysed by 4-hydroxybenzoate polyprenyltransferase: ubiA (LBF_0989).
  4-Hydroxy-3-polyprenylbenzoate => 2-Polyprenylphenol. 2-Polyprenylphenol + CO2 <=> 4-Hydroxy-3-polyprenylbenzoate (R04985, EC 4.1.1.98). Catalysed by flavin prenyltransferase: ubiX (LBF_0990).
  2-Methoxy-6-all-trans-polyprenyl-1,4-benzoquinol => 5-Methoxy-2-methyl-3-(all-trans-polyprenyl)benzene-1,4-diol. S-Adenosyl-L-methionine + 2-Methoxy-6-all-trans-polyprenyl-1,4-benzoquinol <=> S-Adenosyl-L-homocysteine + 5-Methoxy-2-methyl-3-(all-trans-polyprenyl)benzene-1,4-diol (R09737, EC 2.1.1.201). Catalysed by demethylmenaquinone methyltransferase / 2-methoxy-6-polyprenyl-1,4-benzoquinol methylase: ubiE.
  Cob(II)yrinate a,c diamide => Adenosyl cobyrinate a,c diamide. 2 ATP + 2 Cob(II)yrinate a,c diamide + [Reduced NADPH---hemoprotein reductase] <=> 2 Triphosphate + 2 Adenosyl cobyrinate a,c diamide + [Oxidized NADPH---hemoprotein reductase] (R12184, EC 2.5.1.17). Catalysed by cob(I)alamin adenosyltransferase: LBF_1816.
  Dimethylbenzimidazole => N1-(5-Phospho-alpha-D-ribosyl)-5,6-dimethylbenzimidazole. Nicotinate D-ribonucleotide + Dimethylbenzimidazole <=> Nicotinate + N1-(5-Phospho-alpha-D-ribosyl)-5,6-dimethylbenzimidazole + H+ (R04148, EC 2.4.2.21). Catalysed by nicotinate-nucleotide--dimethylbenzimidazole phosphoribosyltransferase: cobT (LBF_2838).
  N1-(5-Phospho-alpha-D-ribosyl)-5,6-dimethylbenzimidazole => alpha-Ribazole. N1-(5-Phospho-alpha-D-ribosyl)-5,6-dimethylbenzimidazole + H2O <=> alpha-Ribazole + Orthophosphate (R04594, EC 3.1.3.73). Catalysed by alpha-ribazole phosphatase: gpmB (LBF_2840).
  Adenosine-GDP-cobinamide + alpha-Ribazole => Cobamide coenzyme. Cobamide coenzyme + GMP <=> Adenosine-GDP-cobinamide + alpha-Ribazole (R05223, EC 2.7.8.26). Catalysed by adenosylcobinamide-GDP ribazoletransferase: cobS (LBF_2839).
  2,5-Diamino-6-(5-phospho-D-ribosylamino)pyrimidin-4(3H)-one => 2,5-Diamino-6-(5-phospho-D-ribitylamino)pyrimidin-4(3H)-one. 2,5-Diamino-6-(5-phospho-D-ribosylamino)pyrimidin-4(3H)-one + NADH + H+ <=> 2,5-Diamino-6-(5-phospho-D-ribitylamino)pyrimidin-4(3H)-one + NAD+ (R09375, EC 1.1.1.302). Catalysed by 2,5-diamino-6-(ribosylamino)-4(3H)-pyrimidinone 5'-phosphate reductase: LBF_0637.
  2,5-Diamino-6-(5-phospho-D-ribosylamino)pyrimidin-4(3H)-one => 2,5-Diamino-6-(5-phospho-D-ribitylamino)pyrimidin-4(3H)-one. 2,5-Diamino-6-(5-phospho-D-ribosylamino)pyrimidin-4(3H)-one + NADPH + H+ <=> 2,5-Diamino-6-(5-phospho-D-ribitylamino)pyrimidin-4(3H)-one + NADP+ (R09376, EC 1.1.1.302). Catalysed by 2,5-diamino-6-(ribosylamino)-4(3H)-pyrimidinone 5'-phosphate reductase: LBF_0637.
  D-Fructose 6-phosphate => D-Mannose 6-phosphate. D-Mannose 6-phosphate <=> D-Fructose 6-phosphate (R00772, EC 5.3.1.8). Catalysed by mannose-6-phosphate isomerase: manA (LBF_2974).
  Dihydropteroate => Dihydrofolate. ATP + Dihydropteroate + L-Glutamate <=> ADP + Orthophosphate + Dihydrofolate (R02237, EC 6.3.2.12, 6.3.2.17). Catalysed by dihydrofolate synthase / folylpolyglutamate synthase: folC (LBF_0805).
  D-Glucose 1-phosphate => UDP-glucose. UTP + D-Glucose 1-phosphate <=> Diphosphate + UDP-glucose (R00289, EC 2.7.7.9). Catalysed by UTP--glucose-1-phosphate uridylyltransferase: LBF_4079.
  UDP-glucose => UDP-glucuronate. UDP-glucose + H2O + 2 NAD+ <=> UDP-glucuronate + 2 NADH + 2 H+ (R00286, EC 1.1.1.22). Catalysed by UDPglucose 6-dehydrogenase: ugd (LBF_0904).
  3-Aminopropanal => beta-Alanine. 3-Aminopropanal + NAD+ + H2O <=> beta-Alanine + NADH + H+ (R00904, EC 1.2.1.3). Catalysed by aldehyde dehydrogenase (NAD+): LBF_2843.
  8-Amino-7-(carboxyamino)nonanoate => Dethiobiotin. 8-Amino-7-(carboxyamino)nonanoate + ATP <=> Dethiobiotin + ADP + Orthophosphate (R12934, EC 6.3.3.3). Catalysed by dethiobiotin synthetase: bioD.
  L-Glutamate => gamma-L-Glutamyl-L-cysteine. ATP + L-Glutamate + L-Cysteine <=> ADP + Orthophosphate + gamma-L-Glutamyl-L-cysteine (R00894, EC 6.3.2.2). Catalysed by glutamate---cysteine ligase: gshA (LBF_1858).
  7,8-Dihydroneopterin 3'-triphosphate => 7,8-Dihydroneopterin. 7,8-Dihydroneopterin 3'-triphosphate + 3 H2O <=> 7,8-Dihydroneopterin + 3 Orthophosphate (R04620, EC 3.1.3.1). Catalysed by alkaline phosphatase D: LBF_1062.
  Chorismate => 4-Amino-4-deoxychorismate. Chorismate + L-Glutamine <=> 4-Amino-4-deoxychorismate + L-Glutamate (R01716, EC 2.6.1.85). Catalysed by para-aminobenzoate synthetase / 4-amino-4-deoxychorismate lyase: LBF_2283.
  4-Amino-4-deoxychorismate => 4-Aminobenzoate. 4-Amino-4-deoxychorismate <=> 4-Aminobenzoate + Pyruvate (R05553, EC 4.1.3.38). Catalysed by para-aminobenzoate synthetase / 4-amino-4-deoxychorismate lyase: LBF_2283.
  Phylloquinone => Phylloquinol. Phylloquinone + NADH + H+ <=> Phylloquinol + NAD+ (R03816, EC 1.6.5.2). Catalysed by NAD(P)H dehydrogenase (quinone): LBF_0591.
  Heme => Heme O. Heme + H2O + trans,trans-Farnesyl diphosphate <=> Heme O + Diphosphate (R07411, EC 2.5.1.141). Catalysed by heme o synthase: cyoE (LBF_2606).
  Heme O => Heme A. Heme O + H2O + 2 Acceptor <=> Heme A + 2 Reduced acceptor (R07412, EC 1.17.99.9). Catalysed by heme a synthase: ctaA (LBF_2605).
  GTP => 7,8-Dihydroneopterin 3'-triphosphate. GTP + H2O <=> 7,8-Dihydroneopterin 3'-triphosphate + Formate (R00424, EC 3.5.4.16). Catalysed by GTP cyclohydrolase IA: folE (LBF_3333).
  7,8-Dihydroneopterin 3'-triphosphate => 6-Pyruvoyltetrahydropterin. 7,8-Dihydroneopterin 3'-triphosphate <=> 6-Pyruvoyltetrahydropterin + Triphosphate (R04286, EC 4.2.3.12). Catalysed by 6-pyruvoyltetrahydropterin/6-carboxytetrahydropterin synthase: ptpS (LBF_0169), LBF_3003.
  4-Methyl-5-(2-phosphooxyethyl)thiazole + 4-Amino-5-hydroxymethyl-2-methylpyrimidine diphosphate => Thiamin monophosphate. 4-Amino-5-hydroxymethyl-2-methylpyrimidine diphosphate + 4-Methyl-5-(2-phosphooxyethyl)thiazole <=> Diphosphate + Thiamin monophosphate (R03223, EC 2.5.1.3). Catalysed by thiamine-phosphate pyrophosphorylase: thiE.
  Menaquinone => Menaquinol. Menaquinone + H+ + NADH <=> Menaquinol + NAD+ (R02964, EC 1.6.5.2). Catalysed by NAD(P)H dehydrogenase (quinone): LBF_0591.
  Tetrahydrofolate <=> THF-L-glutamate. ATP + Tetrahydrofolate + L-Glutamate <=> ADP + Orthophosphate + THF-L-glutamate (R00942, EC 6.3.2.17). Catalysed by dihydrofolate synthase / folylpolyglutamate synthase: folC.
  Thiamine => 5-(2-Hydroxyethyl)-4-methylthiazole + 4-Amino-5-hydroxymethyl-2-methylpyrimidine. Thiamine + H2O <=> 4-Amino-5-hydroxymethyl-2-methylpyrimidine + 5-(2-Hydroxyethyl)-4-methylthiazole + H+ (R02133, EC 3.5.99.2). Catalysed by thiaminase (transcriptional activator TenA): LBF_0933.
  4-Amino-5-hydroxymethyl-2-methylpyrimidine => 4-Amino-2-methyl-5-(phosphooxymethyl)pyrimidine. ATP + 4-Amino-5-hydroxymethyl-2-methylpyrimidine <=> ADP + 4-Amino-2-methyl-5-(phosphooxymethyl)pyrimidine (R03471, EC 2.7.1.49). Catalysed by hydroxymethylpyrimidine/phosphomethylpyrimidine kinase: thiD.
  5-(2-Hydroxyethyl)-4-methylthiazole => 4-Methyl-5-(2-phosphooxyethyl)thiazole. ATP + 5-(2-Hydroxyethyl)-4-methylthiazole <=> ADP + 4-Methyl-5-(2-phosphooxyethyl)thiazole (R04448, EC 2.7.1.50). Catalysed by hydroxyethylthiazole kinase: LBF_2630.
  Enzyme N6-(dihydrolipoyl)lysine <=> Enzyme N6-(lipoyl)lysine. Enzyme N6-(dihydrolipoyl)lysine + NAD+ <=> Enzyme N6-(lipoyl)lysine + NADH + H+ (R07618, EC 1.8.1.4). Catalysed by dihydrolipoyl dehydrogenase: lpdA-1 (LBF_1023), lpdA-2 (LBF_2820).
  L-Methionine => S-Adenosyl-L-methionine. Orthophosphate + Diphosphate + S-Adenosyl-L-methionine <=> ATP + L-Methionine + H2O (R00177, EC 2.5.1.6). Catalysed by S-adenosylmethionine synthetase: metK (LBF_2866).
  Cob(I)alamin => Cobamide coenzyme. ATP + Cob(I)alamin <=> Triphosphate + Cobamide coenzyme (R01492, EC 2.5.1.17). Catalysed by cob(I)alamin adenosyltransferase: LBF_1816.
  L-Cysteine => [Enzyme]-S-sulfanylcysteine. [Enzyme]-cysteine + L-Cysteine <=> [Enzyme]-S-sulfanylcysteine + L-Alanine (R07460, EC 2.8.1.7). Catalysed by cysteine desulfurase: LBF_2052.
  Octanoic acid => [Lipoyl-carrier protein E2]-N6-octanoyl-L-lysine. ATP + Octanoic acid + Lipoyl-carrier protein E2 <=> [Lipoyl-carrier protein E2]-N6-octanoyl-L-lysine + AMP + Diphosphate (R12429, EC 6.3.1.20). Catalysed by lipoate---protein ligase: lplA (LBF_0975).
  THF-polyglutamate <=> THF-polyglutamate. ATP + THF-polyglutamate(n) + L-Glutamate <=> ADP + Orthophosphate + THF-polyglutamate(n+1) (R04241, EC 6.3.2.17). Catalysed by dihydrofolate synthase / folylpolyglutamate synthase: folC.

Other genes on the map:
  folK (LBF_0261): 2-amino-4-hydroxy-6-hydroxymethyldihydropteridine pyrophosphokinase [K00950; EC 2.7.6.3]

Modules complete in this genome:
  Adenine ribonucleotide biosynthesis, IMP => ADP,ATP (M00049)
  Pyrimidine ribonucleotide biosynthesis, UMP => UDP/UTP,CDP/CTP (M00052)
  NAD biosynthesis, aspartate => quinolinate => NAD (M00115)
  Pantothenate biosynthesis, valine/L-aspartate => pantothenate (M00119)
  Coenzyme A biosynthesis, pantothenate => CoA (M00120)
  Biotin biosynthesis, pimeloyl-ACP/CoA => biotin (M00123)
  Lipoic acid biosynthesis, plants and bacteria, octanoyl-ACP => dihydrolipoyl-E2/H (M00881)
